Pathway: Thiamine metabolism - Lysinibacillus sp. Ag94
KEGG pathway lyq00730
Organism: Lysinibacillus sp. Ag94 (Prokaryotes > Bacteria > Bacilli > Lysinibacillus)
Projected from a reference pathway through KEGG orthologs, so not all of it need apply to this organism.
Only part of this genome's gene assignments is listed here.
Class: Metabolism > Metabolism of cofactors and vitamins

Thiamine salvage pathway, HMP/HET => TMP (module M00899, complete in this genome):
Step 1: 5-(2-Hydroxyethyl)-4-methylthiazole => 4-Methyl-5-(2-phosphooxyethyl)thiazole. ATP + 5-(2-Hydroxyethyl)-4-methylthiazole <=> ADP + 4-Methyl-5-(2-phosphooxyethyl)thiazole (R04448, EC 2.7.1.50). Catalysed by hydroxyethylthiazole kinase: thiM (MY533_16935).
Step 2: New starting compound: 4-Amino-5-hydroxymethyl-2-methylpyrimidine => 4-Amino-2-methyl-5-(phosphooxymethyl)pyrimidine. ATP + 4-Amino-5-hydroxymethyl-2-methylpyrimidine <=> ADP + 4-Amino-2-methyl-5-(phosphooxymethyl)pyrimidine (R03471, EC 2.7.1.49). Catalysed by hydroxymethylpyrimidine/phosphomethylpyrimidine kinase: thiD (MY533_16940).
Step 3: 4-Amino-2-methyl-5-(phosphooxymethyl)pyrimidine => 4-Amino-5-hydroxymethyl-2-methylpyrimidine diphosphate. ATP + 4-Amino-2-methyl-5-(phosphooxymethyl)pyrimidine <=> ADP + 4-Amino-5-hydroxymethyl-2-methylpyrimidine diphosphate (R04509, EC 2.7.4.7). Catalysed by hydroxymethylpyrimidine/phosphomethylpyrimidine kinase: thiD.
Step 4: 4-Amino-5-hydroxymethyl-2-methylpyrimidine diphosphate + 4-Methyl-5-(2-phosphooxyethyl)thiazole => Thiamin monophosphate. 4-Amino-5-hydroxymethyl-2-methylpyrimidine diphosphate + 4-Methyl-5-(2-phosphooxyethyl)thiazole <=> Diphosphate + Thiamin monophosphate (R03223, EC 2.5.1.3). Catalysed by thiamine-phosphate pyrophosphorylase: thiE (MY533_16945).

Thiamine biosynthesis, prokaryotes, AIR (+ DXP/glycine) => TMP/TPP (module M00895, partly present):
Step 1: Sulfur-carrier protein => Adenylyl-[sulfur-carrier protein]. Reaction R07459.
Step 2: Adenylyl-[sulfur-carrier protein] => Thiocarboxy-[sulfur-carrier protein]. [Enzyme]-S-sulfanylcysteine + Adenylyl-[sulfur-carrier protein] + Reduced acceptor <=> AMP + Thiocarboxy-[sulfur-carrier protein] + [Enzyme]-cysteine + Acceptor (R07461, EC 2.8.1.4). Catalysed by tRNA uracil 4-sulfurtransferase: thiI (MY533_16955).
Step 3: New starting compound: Glycine => Iminoglycine. Glycine + Oxygen <=> Iminoglycine + Hydrogen peroxide (R07463, EC 1.4.3.19). Catalysed by glycine oxidase: thiO (MY533_09200).
Step 4: 1-Deoxy-D-xylulose 5-phosphate + Iminoglycine + Thiocarboxy-[sulfur-carrier protein] => 2-[(2R,5Z)-2-Carboxy-4-methylthiazol-5(2H)-ylidene]ethyl phosphate. Reaction R10247.
Step 5: 2-[(2R,5Z)-2-Carboxy-4-methylthiazol-5(2H)-ylidene]ethyl phosphate <=> 2-(2-Carboxy-4-methylthiazol-5-yl)ethyl phosphate (R09977, EC 5.3.99.10). Catalysed by thiazole tautomerase (transcriptional regulator TenI): tenI (MY533_09205).
Step 6: New starting compound: Aminoimidazole ribotide => 4-Amino-2-methyl-5-(phosphooxymethyl)pyrimidine. Aminoimidazole ribotide + S-Adenosyl-L-methionine <=> 4-Amino-2-methyl-5-(phosphooxymethyl)pyrimidine + 5'-Deoxyadenosine + L-Methionine + Formate + CO (R03472, EC 4.1.99.17). Catalysed by phosphomethylpyrimidine synthase: thiC (MY533_00855).
Step 7: 4-Amino-2-methyl-5-(phosphooxymethyl)pyrimidine => 4-Amino-5-hydroxymethyl-2-methylpyrimidine diphosphate. Reaction R04509 (thiD), as in step 3 of module M00899.
Step 8: 4-Amino-5-hydroxymethyl-2-methylpyrimidine diphosphate + 2-(2-Carboxy-4-methylthiazol-5-yl)ethyl phosphate => Thiamin monophosphate. 4-Amino-5-hydroxymethyl-2-methylpyrimidine diphosphate + 2-(2-Carboxy-4-methylthiazol-5-yl)ethyl phosphate <=> Thiamin monophosphate + Diphosphate + CO2 (R10712, EC 2.5.1.3). Catalysed by thiamine-phosphate pyrophosphorylase: thiE.
Step 9: Thiamin monophosphate => Thiamin diphosphate. Reaction R00617.

Further reactions:
* Thiamin monophosphate => Thiamine. Thiamin monophosphate + H2O <=> Thiamine + Orthophosphate (R02135, EC 3.1.3.100). Catalysed by ribosome biogenesis GTPase / thiamine phosphate phosphatase: rsgA (MY533_04225), rsgA (MY533_09435), rsgA (MY533_20385).
* Thiamine => Thiamin diphosphate. ATP + Thiamine <=> AMP + Thiamin diphosphate (R00619, EC 2.7.6.2). Catalysed by thiamine pyrophosphokinase: MY533_04235.
* Thiamin diphosphate => Thiamin monophosphate. Thiamin diphosphate + H2O <=> Thiamin monophosphate + Orthophosphate (R00615, EC 3.6.1.-). Catalysed by ribosome biogenesis GTPase / thiamine phosphate phosphatase: rsgA.
* D-Glyceraldehyde 3-phosphate + Pyruvate => 1-Deoxy-D-xylulose 5-phosphate. Pyruvate + D-Glyceraldehyde 3-phosphate <=> 1-Deoxy-D-xylulose 5-phosphate + CO2 (R05636, EC 2.2.1.7). Catalysed by 1-deoxy-D-xylulose-5-phosphate synthase: dxs (MY533_13580).

Modules complete in this genome:
* Thiamine salvage pathway, HMP/HET => TMP (M00899)
